# Cardiolipin Biosynthesis CL(20:5(5Z,8Z,11Z,14Z,17Z)/18:0/18:1(9Z)/18:4(6Z,9Z,12Z,15Z)) (SMP0695028)

Organism: Rattus norvegicus
Category: Metabolite Pathway / Metabolic
Propagated by homology from S

## Description
Cardiolipin (CL) is an important component of the inner mitochondrial membrane where it constitutes about 20% of the total lipid composition. It is essential for the optimal function of numerous enzymes that are involved in mitochondrial energy metabolism (Wikipedia). Cardiolipin biosynthesis occurs mainly in the mitochondria, but there also exists an alternative synthesis route for CDP-diacylglycerol that takes place in the endoplasmic reticulum. This second route may supplement this pathway. All membrane-localized enzymes are coloured dark green in the image. First, dihydroxyacetone phosphate (or glycerone phosphate) from glycolysis is used by the cytosolic enzyme glycerol-3-phosphate dehydrogenase [NAD(+)] to synthesize sn-glycerol 3-phosphate. Second, the mitochondrial outer membrane enzyme glycerol-3-phosphate acyltransferase esterifies an acyl-group to the sn-1 position of sn-glycerol 3-phosphate to form 1-acyl-sn-glycerol 3-phosphate (lysophosphatidic acid or LPA). Third, the enzyme 1-acyl-sn-glycerol-3-phosphate acyltransferase converts LPA into phosphatidic acid (PA or 1,2-diacyl-sn-glycerol 3-phosphate) by esterifying an acyl-group to the sn-2 position of the glycerol backbone. PA is then transferred to the inner mitochondrial membrane to continue cardiolipin synthesis. Fourth, magnesium-dependent phosphatidate cytidylyltransferase catalyzes the conversion of PA into CDP-diacylglycerol. Fifth, CDP-diacylglycerol--glycerol-3-phosphate 3-phosphatidyltransferase synthesizes phosphatidylglycerophosphate (PGP). Sixth, phosphatidylglycerophosphatase and protein-tyrosine phosphatase dephosphorylates PGP to form phosphatidylglycerol (PG). Last, cardiolipin synthase catalyzes the synthesis of cardiolipin by transferring a phosphatidyl group from a second CDP-diacylglycerol to PG. It requires a divalent metal cation cofactor.

## References
PMID 15057822, PMID 22673903, PMID 15489334, PMID 15632090